Lysine biosynthesis - Enterococcus faecium Aus0004
KEGG pathway efc00300
Organism: Enterococcus faecium Aus0004 (Prokaryotes > Bacteria > Bacilli > Enterococcus)
The steps and any description are KEGG's general ones. This genome's genes are matched to them by orthology.
Class: Metabolism > Amino acid metabolism

## Lysine biosynthesis, acetyl-DAP pathway, aspartate => lysine (module M00525, partly present)
1. L-Aspartate => 4-Phospho-L-aspartate. ATP + L-Aspartate <=> ADP + 4-Phospho-L-aspartate (R00480, EC 2.7.2.4). Catalysed by aspartate kinase: EFAU004_00472.
2. 4-Phospho-L-aspartate => L-Aspartate 4-semialdehyde. L-Aspartate 4-semialdehyde + Orthophosphate + NADP+ <=> 4-Phospho-L-aspartate + NADPH + H+ (R02291, EC 1.2.1.11). Catalysed by aspartate-semialdehyde dehydrogenase: EFAU004_00471.
3. L-Aspartate 4-semialdehyde => (2S,4S)-4-Hydroxy-2,3,4,5-tetrahydrodipicolinate. L-Aspartate 4-semialdehyde + Pyruvate <=> (2S,4S)-4-Hydroxy-2,3,4,5-tetrahydrodipicolinate + H2O (R10147, EC 4.3.3.7). Catalysed by 4-hydroxy-tetrahydrodipicolinate synthase: EFAU004_00468.
4. (2S,4S)-4-Hydroxy-2,3,4,5-tetrahydrodipicolinate => 2,3,4,5-Tetrahydrodipicolinate. 2,3,4,5-Tetrahydrodipicolinate + NAD+ + H2O <=> (2S,4S)-4-Hydroxy-2,3,4,5-tetrahydrodipicolinate + NADH + H+ (R04198, EC 1.17.1.8). Catalysed by 4-hydroxy-tetrahydrodipicolinate reductase: dapB (EFAU004_00469). Alternatively: 2,3,4,5-Tetrahydrodipicolinate + NADP+ + H2O <=> (2S,4S)-4-Hydroxy-2,3,4,5-tetrahydrodipicolinate + NADPH + H+ (R04199, EC 1.17.1.8). Catalysed by 4-hydroxy-tetrahydrodipicolinate reductase: dapB.
5. 2,3,4,5-Tetrahydrodipicolinate => N-Acetyl-L-2-amino-6-oxopimelate. 2,3,4,5-Tetrahydrodipicolinate + Acetyl-CoA + H2O <=> N-Acetyl-L-2-amino-6-oxopimelate + CoA (R04364, EC 2.3.1.89). Catalysed by tetrahydrodipicolinate N-acetyltransferase: dapD (EFAU004_00470).
6. N-Acetyl-L-2-amino-6-oxopimelate => N6-Acetyl-LL-2,6-diaminoheptanedioate. N6-Acetyl-LL-2,6-diaminoheptanedioate + 2-Oxoglutarate <=> N-Acetyl-L-2-amino-6-oxopimelate + L-Glutamate (R04467, EC 2.6.1.-). Catalysed by aminotransferase: EFAU004_00474.
7. N6-Acetyl-LL-2,6-diaminoheptanedioate <=> LL-2,6-Diaminoheptanedioate. Reaction R02733. No gene is listed for this step.
8. LL-2,6-Diaminoheptanedioate <=> meso-2,6-Diaminoheptanedioate (R02735, EC 5.1.1.7). Catalysed by diaminopimelate epimerase: dapF (EFAU004_00467).
9. meso-2,6-Diaminoheptanedioate => L-Lysine. meso-2,6-Diaminoheptanedioate <=> L-Lysine + CO2 (R00451, EC 4.1.1.20). Catalysed by diaminopimelate decarboxylase: EFAU004_00466.

## Further reactions
  N-Succinyl-LL-2,6-diaminoheptanedioate => LL-2,6-Diaminoheptanedioate. N-Succinyl-LL-2,6-diaminoheptanedioate + H2O <=> Succinate + LL-2,6-Diaminoheptanedioate (R02734, EC 3.5.1.18). Catalysed by succinyl-diaminopimelate desuccinylase: EFAU004_02072, EFAU004_01214.
  meso-2,6-Diaminoheptanedioate => UDP-N-acetylmuramoyl-L-alanyl-gamma-D-glutamyl-meso-2,6-diaminopimelate. ATP + UDP-N-acetylmuramoyl-L-alanyl-D-glutamate + meso-2,6-Diaminoheptanedioate <=> ADP + Orthophosphate + UDP-N-acetylmuramoyl-L-alanyl-gamma-D-glutamyl-meso-2,6-diaminopimelate (R02788, EC 6.3.2.13). Catalysed by UDP-N-acetylmuramoyl-L-alanyl-D-glutamate--2,6-diaminopimelate ligase: EFAU004_02569.
  UDP-N-acetylmuramoyl-L-alanyl-gamma-D-glutamyl-meso-2,6-diaminopimelate => UDP-N-acetylmuramoyl-L-alanyl-D-glutamyl-6-carboxy-L-lysyl-D-alanyl-D-alanine. ATP + UDP-N-acetylmuramoyl-L-alanyl-gamma-D-glutamyl-meso-2,6-diaminopimelate + D-Alanyl-D-alanine <=> ADP + Orthophosphate + UDP-N-acetylmuramoyl-L-alanyl-D-glutamyl-6-carboxy-L-lysyl-D-alanyl-D-alanine (R04617, EC 6.3.2.10). Catalysed by UDP-N-acetylmuramoyl-tripeptide--D-alanyl-D-alanine ligase: EFAU004_00217.
